Transport in Bacillus cereus ATCC 14579
Subsystem of EMBL GEMs Bacillus cereus ATCC 14579, a genome-scale metabolic model of Bacillus cereus ATCC 14579. It holds 102 reactions and 117 genes.
The model file names no subsystems; reactions are grouped by the subsystem or pathway that their identifiers have in BiGG, VMH, KEGG or MetaCyc, so a group may be only a fragment of its pathway.

1. 2  hydroxymethyl phenol transport inout via proton symport (2HXMPt6)
   H+ [extracellular space] + 2 Hydroxymethyl phenol [extracellular space] ⇌ H+ [cytosol] + 2 Hydroxymethyl phenol [cytosol]

2. 2 Phosphoglycolate transport inout via proton symport (2PGLYCt6)
   H+ [extracellular space] + 2-Phosphoglycolate [extracellular space] ⇌ 2-Phosphoglycolate [cytosol] + H+ [cytosol]

3. L arabinitol transport via passive diffusion (ABTt_1)
   L Arabinitol [extracellular space] ⇌ L Arabinitol [cytosol]

4. N-Acetyl-D-glucosamine transport via PEP:Pyr PTS (ACGApts)
   Phosphoenolpyruvate [cytosol] + N-Acetyl-D-glucosamine [extracellular space] → N-Acetyl-D-glucosamine 6-phosphate [cytosol] + Pyruvate [cytosol]
   Genes: NP_830319.1 and NP_833766.1 and NP_833767.1

5. Adenosine transport in via proton symport (ADNt2)
   Adenosine [extracellular space] + H+ [extracellular space] → Adenosine [cytosol] + H+ [cytosol]
   Genes: NP_834720.1

6. Arbutin transport via PEPPyr PTS (ARBTpts)
   Phosphoenolpyruvate [cytosol] + Arbutin [extracellular space] → Arbutin 6-phosphate [cytosol] + Pyruvate [cytosol]

7. L asparagine reversible transport via proton symport (ASNt2r)
   L-Asparagine [extracellular space] + H+ [extracellular space] ⇌ L-Asparagine [cytosol] + H+ [cytosol]
   Genes: NP_830260.1

8. L aspartate reversible transport via proton symport (ASPt2r)
   L-Aspartate [extracellular space] + H+ [extracellular space] ⇌ L-Aspartate [cytosol] + H+ [cytosol]
   Genes: NP_830260.1 or NP_831212.1

9. Beta Alanine transport in via proton symport (BALAt2r)
   Beta-Alanine [extracellular space] + H+ [extracellular space] → Beta-Alanine [cytosol] + H+ [cytosol]
   Genes: NP_833449.1

10. R R  butanediol transport (BTDt_RR)
   R R 2 3 Butanediol [cytosol] ⇌ R R 2 3 Butanediol [extracellular space]

11. Butanesulfonate transport via ABC system (BUTSabc)
   ATP [cytosol] + H2O [cytosol] + Butanesulfonate [extracellular space] → ADP [cytosol] + H+ [cytosol] + Phosphate [cytosol] + Butanesulfonate [cytosol]
   Genes: NP_832658.1 and NP_832659.1 and NP_832660.1

12. Cadmium transport out via ABC system (CD2abc1), EC 3.6.3.46
   ATP [cytosol] + Cadmium [cytosol] + H2O [cytosol] → ADP [cytosol] + H+ [cytosol] + Phosphate [cytosol] + Cadmium [extracellular space]
   Genes: NP_830292.1 or NP_830413.1

13. Cadminum transport out via antiport (CD2t4)
   Cadmium [cytosol] + H+ [extracellular space] + Potassium [extracellular space] → H+ [cytosol] + Potassium [cytosol] + Cadmium [extracellular space]
   Genes: NP_831476.1

14. Choline transport via ABC system (CHLabc)
   ATP [cytosol] + H2O [cytosol] + Choline [extracellular space] → ADP [cytosol] + Choline [cytosol] + H+ [cytosol] + Phosphate [cytosol]
   Genes: NP_831997.1 and NP_831998.1

15. Citrate transport in via Ni complex (CITt12)
   Citrate [extracellular space] + H+ [extracellular space] + Nickel [extracellular space] → Citrate [cytosol] + H+ [cytosol] + Nickel [cytosol]

16. L-carnitine transport via ABC system (CRNabc)
   ATP [cytosol] + H2O [cytosol] + L-Carnitine [extracellular space] → ADP [cytosol] + L-Carnitine [cytosol] + H+ [cytosol] + Phosphate [cytosol]
   Genes: NP_831997.1 and NP_831998.1

17. Copper export via ATPase (Cut1), EC 3.6.3.4
   ATP [cytosol] + Cu2+ [cytosol] + H2O [cytosol] → ADP [cytosol] + H+ [cytosol] + Phosphate [cytosol] + Cu2+ [extracellular space]
   Genes: NP_831611.1 or NP_833455.1

18. Cytidine transport in via proton symport (CYTDt2)
   Cytidine [extracellular space] + H+ [extracellular space] → Cytidine [cytosol] + H+ [cytosol]
   Genes: NP_831594.1 or NP_832720.1 or NP_834720.1 or NP_834898.1

19. D-alanine transport via proton symport (DALAt2r)
   D-Alanine [extracellular space] + H+ [extracellular space] ⇌ D-Alanine [cytosol] + H+ [cytosol]
   Genes: NP_830454.1 or NP_832080.1 or NP_832858.1 or NP_833189.1 or NP_834721.1

20. Dodecanoate transport via proton symport (DDCAt2pp)
   Dodecanoate (n-C12:0) [periplasm] + H+ [periplasm] → Dodecanoate (n-C12:0) [cytosol] + H+ [cytosol]

21. Dextrin transport in via proton symport (DEXTRINt2)
   H+ [extracellular space] + Dextrin [extracellular space] → H+ [cytosol] + Dextrin [cytosol]

22. Dipeptide transport via ABC system  cgly (DIPEPabc15)
   ATP [cytosol] + H2O [cytosol] + Cys-Gly [extracellular space] → ADP [cytosol] + Cys-Gly [cytosol] + H+ [cytosol] + Phosphate [cytosol]
   Genes: NP_830075.1 and NP_830076.1 and NP_830079.1 and NP_830967.1

23. D-serine transport via proton symport (DSERt2)
   H+ [extracellular space] + D-Serine [extracellular space] ⇌ H+ [cytosol] + D-Serine [cytosol]
   Genes: NP_832080.1 or NP_833189.1

24. Ethanesulfonate transport via ABC system (ETHSabc)
   ATP [cytosol] + H2O [cytosol] + Ethanesulfonate [extracellular space] → ADP [cytosol] + H+ [cytosol] + Phosphate [cytosol] + Ethanesulfonate [cytosol]
   Genes: NP_832658.1 and NP_832659.1 and NP_832660.1

25. Iron (II) transport via ABC system (FE2abc)
   ATP [cytosol] + H2O [cytosol] + Fe2+ [extracellular space] → ADP [cytosol] + Fe2+ [cytosol] + H+ [cytosol] + Phosphate [cytosol]
   Genes: NP_830519.1 or NP_830520.1 or (NP_830520.1 and NP_830521.1) or (NP_833461.1 and NP_833462.1 and NP_833463.1)

26. Iron  III  dicitrate transport via ABC system (FEDCabc)
   ATP [cytosol] + H2O [cytosol] + 2 Citrate [extracellular space] + Fe3+ [extracellular space] → ADP [cytosol] + 2 Citrate [cytosol] + Fe3+ [cytosol] + H+ [cytosol] + Phosphate [cytosol]
   Genes: NP_830433.1 and NP_830434.1 and NP_834074.1

27. Folate transport via proton simport (FOLt)
   H+ [extracellular space] + Folate [extracellular space] ⇌ H+ [cytosol] + Folate [cytosol]

28. Formate transport in via proton symport (FORt2)
   Formate [extracellular space] + H+ [extracellular space] → Formate [cytosol] + H+ [cytosol]
   Genes: NP_833300.1

29. D-fructose transport via PEP:Pyr PTS (FRUpts)
   Phosphoenolpyruvate [cytosol] + D-Fructose [extracellular space] → D-Fructose 1-phosphate [cytosol] + Pyruvate [cytosol]
   Genes: NP_833443.1 or (NP_833443.1 and NP_833766.1 and NP_833767.1)

30. D galactose transport in via proton symport (GALt2)
   D-Galactose [extracellular space] + H+ [extracellular space] → D-Galactose [cytosol] + H+ [cytosol]

31. D-galacturonate transport via proton symport, reversible (GALURt2r)
   D-Galacturonate [extracellular space] + H+ [extracellular space] ⇌ D-Galacturonate [cytosol] + H+ [cytosol]
   Genes: NP_832212.1

32. D gluconate transport via proton symport (GLCNt2ir)
   H+ [extracellular space] + D Gluconate [extracellular space] → H+ [cytosol] + D Gluconate [cytosol]

33. D-glucose transport via PEP:Pyr PTS (GLCpts)
   Phosphoenolpyruvate [cytosol] + D-Glucose [extracellular space] → D-Glucose 6-phosphate [cytosol] + Pyruvate [cytosol]
   Genes: NP_833766.1 and NP_833767.1 and NP_833768.1

34. D-glucuronate transport via proton symport, reversible (GLCURt2r)
   D-Glucuronate [extracellular space] + H+ [extracellular space] ⇌ D-Glucuronate [cytosol] + H+ [cytosol]
   Genes: NP_832212.1

35. L-glutamine transport via ABC system (GLNabc), EC 3.6.3.21
   ATP [cytosol] + H2O [cytosol] + L-Glutamine [extracellular space] → ADP [cytosol] + L-Glutamine [cytosol] + H+ [cytosol] + Phosphate [cytosol]
   Genes: (NP_830658.1 and NP_830659.1 and NP_830660.1) or (NP_830455.1 and NP_830456.1 and NP_830457.1 and NP_830458.1)

36. L-glutamate transport via ABC system (GLUabc), EC 3.6.3.21
   ATP [cytosol] + H2O [cytosol] + L-Glutamate [extracellular space] → ADP [cytosol] + L-Glutamate [cytosol] + H+ [cytosol] + Phosphate [cytosol]
   Genes: NP_830240.1 and NP_830242.1

37. L glutamate transport via proton symport  reversible (GLUt2r)
   L-Glutamate [extracellular space] + H+ [extracellular space] ⇌ L-Glutamate [cytosol] + H+ [cytosol]
   Genes: NP_831212.1 or NP_831514.1 or NP_834881.1

38. Na+/glutamate symport (GLUt4)
   L-Glutamate [extracellular space] + Sodium [extracellular space] → L-Glutamate [cytosol] + Sodium [cytosol]
   Genes: NP_831212.1 or NP_833956.1

39. Glycerol 3 phosphate transport in via proton symport (GLY3Pt2)
   Glycerol 3-phosphate [extracellular space] + H+ [extracellular space] → Glycerol 3-phosphate [cytosol] + H+ [cytosol]
   Genes: NP_830470.1

40. Glycine betaine transport via ABC system (GLYBabc)
   ATP [cytosol] + H2O [cytosol] + Glycine betaine [extracellular space] → ADP [cytosol] + Glycine betaine [cytosol] + H+ [cytosol] + Phosphate [cytosol]
   Genes: NP_831997.1 and NP_831998.1

41. Glycine betaine transport via proton symport, reversible (GLYBt2r)
   Glycine betaine [extracellular space] + H+ [extracellular space] ⇌ Glycine betaine [cytosol] + H+ [cytosol]
   Genes: NP_830372.1 or NP_834901.1

42. Sn-Glycerol 3-phosphate transport via ABC system (GLYC3Pabc), EC 3.6.3.20
   ATP [cytosol] + H2O [cytosol] + Glycerol 3-phosphate [extracellular space] → ADP [cytosol] + Glycerol 3-phosphate [cytosol] + H+ [cytosol] + Phosphate [cytosol]
   Genes: NP_830385.1 and NP_830386.1 and NP_830387.1

43. Glycerol-3-phosphate : phosphate antiporter (GLYC3Pt6)
   Phosphate [cytosol] + Glycerol 3-phosphate [extracellular space] → Glycerol 3-phosphate [cytosol] + Phosphate [extracellular space]
   Genes: NP_834921.1

44. Hexadecanoate transport via proton symport (HDCAt2pp)
   H+ [periplasm] + Hexadecanoate (n-C16:0) [periplasm] → H+ [cytosol] + Hexadecanoate (n-C16:0) [cytosol]
   Genes: NP_830289.1 or NP_834981.1

45. Hexanesulfonate transport via ABC system (HEXSabc)
   ATP [cytosol] + H2O [cytosol] + Hexanesulfonate [extracellular space] → ADP [cytosol] + H+ [cytosol] + Phosphate [cytosol] + Hexanesulfonate [cytosol]
   Genes: NP_832658.1 and NP_832659.1 and NP_832660.1

46. L histidine reversible transport via proton symport (HISt2r)
   H+ [extracellular space] + L-Histidine [extracellular space] ⇌ H+ [cytosol] + L-Histidine [cytosol]
   Genes: NP_830459.1 or NP_830512.1

47. Ydroxyphenylacetate transport in via proton symporter (HPACt2r)
   H+ [extracellular space] + 4-Hydroxyphenylacetate [extracellular space] ⇌ H+ [cytosol] + 4-Hydroxyphenylacetate [cytosol]

48. Hydroquinone transport inout via proton symport (HQNt6)
   H+ [extracellular space] + Hydroquinone [extracellular space] ⇌ H+ [cytosol] + Hydroquinone [cytosol]

49. Indoleacetaldehyde transport  extracellular (ID3ACALDt)
   Indole 3 acetaldehyde [cytosol] ⇌ Indole 3 acetaldehyde [extracellular space]

50. L isoleucine reversible transport via proton symport (ILEt2r)
   H+ [extracellular space] + L-Isoleucine [extracellular space] ⇌ H+ [cytosol] + L-Isoleucine [cytosol]
   Genes: NP_831609.1 or NP_834257.1

51. Inosine transport in via proton symport (INSt2)
   H+ [extracellular space] + Inosine [extracellular space] → H+ [cytosol] + Inosine [cytosol]

52. Isethionate transport via ABC system (ISTNTabc)
   ATP [cytosol] + H2O [cytosol] + Isethionate [extracellular space] → ADP [cytosol] + H+ [cytosol] + Phosphate [cytosol] + Isethionate [cytosol]
   Genes: NP_832658.1 and NP_832659.1 and NP_832660.1

53. Potassium ABC transporter (Kabc), EC 3.6.3.12
   ATP [cytosol] + H2O [cytosol] + Potassium [extracellular space] → ADP [cytosol] + H+ [cytosol] + Potassium [cytosol] + Phosphate [cytosol]
   Genes: NP_830543.1 and NP_830544.1 and NP_830545.1

54. Lactose transport via PEP:Pyr PTS (LACpts)
   Phosphoenolpyruvate [cytosol] + Lactose [extracellular space] → Pyruvate [cytosol] + Lactose-6-phosphate [cytosol]

55. Cysteate transport via ABC system (LCYSTabc)
   ATP [cytosol] + H2O [cytosol] + L-Cysteate [extracellular space] → ADP [cytosol] + H+ [cytosol] + Phosphate [cytosol] + L-Cysteate [cytosol]
   Genes: NP_832658.1 and NP_832659.1 and NP_832660.1

56. L leucine reversible transport via proton symport (LEUt2r)
   H+ [extracellular space] + L-Leucine [extracellular space] ⇌ H+ [cytosol] + L-Leucine [cytosol]
   Genes: NP_831609.1 or NP_834257.1

57. L lysine transport out via proton antiport reversible (LYSt3r)
   L-Lysine [cytosol] + H+ [extracellular space] → H+ [cytosol] + L-Lysine [extracellular space]
   Genes: NP_831755.1 or NP_832054.1

58. Malate HNa lactate antiporter (MALt10)
   L-Lactate [cytosol] + Sodium [cytosol] + 2 H+ [extracellular space] + L-Malate [extracellular space] → 2 H+ [cytosol] + L-Malate [cytosol] + L-Lactate [extracellular space] + Sodium [extracellular space]
   Genes: NP_831484.1

59. L malate reversible transport via proton symport (MALt2r)
   H+ [extracellular space] + L-Malate [extracellular space] ⇌ H+ [cytosol] + L-Malate [cytosol]
   Genes: NP_830260.1

60. Malate transport via diffusion (periplasm to cytosol) (MALtpp)
   H+ [periplasm] + L-Malate [periplasm] ⇌ H+ [cytosol] + L-Malate [cytosol]

61. Namalate symporter (MALt4)
   L-Malate [extracellular space] + Sodium [extracellular space] → L-Malate [cytosol] + Sodium [cytosol]
   Genes: NP_830396.1

62. MAN1P transport inout via proton symport (MAN1Pt6)
   H+ [extracellular space] + D-Mannose 1-phosphate [extracellular space] ⇌ H+ [cytosol] + D-Mannose 1-phosphate [cytosol]

63. L-methionine transport via ABC system (METabc)
   ATP [cytosol] + H2O [cytosol] + L-Methionine [extracellular space] → ADP [cytosol] + H+ [cytosol] + L-Methionine [cytosol] + Phosphate [cytosol]
   Genes: (NP_830064.1 and NP_830065.1 and NP_830187.1) or (NP_834655.1 and NP_834657.1 and NP_834658.1)

64. L methionine S oxide transport via ABC system (METSabc)
   ATP [cytosol] + H2O [cytosol] + L Methionine S oxide [extracellular space] → ADP [cytosol] + H+ [cytosol] + Phosphate [cytosol] + L Methionine S oxide [cytosol]
   Genes: NP_834655.1 and NP_834657.1 and NP_834658.1

65. Magnesium transport via ABC system (MG2abc), EC 3.6.3.2
   ATP [cytosol] + H2O [cytosol] + Magnesium [extracellular space] → ADP [cytosol] + H+ [cytosol] + Magnesium [cytosol] + Phosphate [cytosol]
   Genes: NP_831803.1

66. Magnesium transport in/out via permease (no H+) (MGt5)
   Magnesium [extracellular space] → Magnesium [cytosol]
   Genes: NP_832870.1 or NP_833802.1

67. Manganese transport via ABC system (MNabc), EC 3.6.3.35
   ATP [cytosol] + H2O [cytosol] + Mn2+ [extracellular space] → ADP [cytosol] + H+ [cytosol] + Mn2+ [cytosol] + Phosphate [cytosol]
   Genes: NP_831789.1 or (NP_833991.1 and NP_833992.1)

68. Manganese transport in via proton symport (MNt2)
   H+ [extracellular space] + Mn2+ [extracellular space] → H+ [cytosol] + Mn2+ [cytosol]
   Genes: NP_831576.1

69. Methanesulfonate transport via ABC system (MSO3abc)
   ATP [cytosol] + H2O [cytosol] + Methanesulfonate [extracellular space] → ADP [cytosol] + H+ [cytosol] + Methanesulfonate [cytosol] + Phosphate [cytosol]
   Genes: NP_832658.1 and NP_832659.1 and NP_832660.1

70. Sodium proton antiporter (H:NA is 2) (NAt3_2)
   Sodium [cytosol] + 2 H+ [extracellular space] → 2 H+ [cytosol] + Sodium [extracellular space]
   Genes: NP_833821.1

71. O-antigen unit (O5) translocase (OAO5t3pp)
   H+ [periplasm] + Undecaprenyl diphosphate galactose-rhamnose-mannose-abequose-acetyl [cytosol] → H+ [cytosol] + Undecaprenyl diphosphate galactose-rhamnose-mannose-abequose-acetyl [periplasm]

72. O-antigen unit (O5) translocase (OAO5t3ex)
   Undecaprenyl diphosphate galactose-rhamnose-mannose-abequose-acetyl [periplasm] → Undecaprenyl diphosphate galactose-rhamnose-mannose-abequose-acetyl [extracellular space]

73. Octadecanoate transport via proton symport (OCDCAt2pp)
   H+ [periplasm] + Octadecanoate (n-C18:0) [periplasm] → H+ [cytosol] + Octadecanoate (n-C18:0) [cytosol]

74. Ornithine transport in via proton symport (ORNt2)
   H+ [extracellular space] + L Ornithine [extracellular space] → H+ [cytosol] + L Ornithine [cytosol]
   Genes: NP_830651.1

75. Phosphate transport via ABC system (PIabc), EC 3.6.3.27
   ATP [cytosol] + H2O [cytosol] + Phosphate [extracellular space] → ADP [cytosol] + H+ [cytosol] + 2 Phosphate [cytosol]
   Genes: NP_833980.1 and NP_833981.1 and NP_833982.1 and NP_833983.1

76. Phosphate transport in/out via three Na+ symporter (PIt7)
   3 Sodium [extracellular space] + Phosphate [extracellular space] → 3 Sodium [cytosol] + Phosphate [cytosol]
   Genes: NP_830593.1

77. L-proline transport via ABC system (PROabc)
   ATP [cytosol] + H2O [cytosol] + L-Proline [extracellular space] → ADP [cytosol] + H+ [cytosol] + Phosphate [cytosol] + L-Proline [cytosol]
   Genes: NP_831997.1 and NP_831998.1

78. O Phospho L serine transport in via proton symport (PSER_Lt6)
   H+ [extracellular space] + O-Phospho-L-serine [extracellular space] ⇌ H+ [cytosol] + O-Phospho-L-serine [cytosol]

79. Riboflavin transport in via proton symport (RIBFLVt2)
   H+ [extracellular space] + Riboflavin [extracellular space] → H+ [cytosol] + Riboflavin [cytosol]
   Genes: NP_831261.1

80. L serine reversible transport via proton symport (SERt2r)
   H+ [extracellular space] + L-Serine [extracellular space] ⇌ H+ [cytosol] + L-Serine [cytosol]
   Genes: NP_833133.1 or NP_833189.1

81. Sulfate transport in via proton symport (SO4t2)
   H+ [extracellular space] + Sulfate [extracellular space] → H+ [cytosol] + Sulfate [cytosol]
   Genes: NP_830468.1 or NP_830617.1

82. Sulfur diffusion (St)
   Sulfur [extracellular space] ⇌ Sulfur [cytosol]
   Genes: none (spontaneous)

83. Sucrose transport via PEP:Pyr PTS (SUCpts)
   Phosphoenolpyruvate [cytosol] + Sucrose [extracellular space] → Pyruvate [cytosol] + Sucrose 6-phosphate [cytosol]
   Genes: (NP_830565.1 and NP_833766.1 and NP_833767.1) or (NP_830628.1 and NP_833766.1 and NP_833767.1)

84. Sulfoacetate transport via ABC system (SULAabc)
   ATP [cytosol] + H2O [cytosol] + Sulfoacetate [extracellular space] → ADP [cytosol] + H+ [cytosol] + Phosphate [cytosol] + Sulfoacetate [cytosol]
   Genes: NP_832658.1 and NP_832659.1 and NP_832660.1

85. Taurine transport via ABC system (TAURabc), EC 3.6.3.36
   ATP [cytosol] + H2O [cytosol] + Taurine [extracellular space] → ADP [cytosol] + H+ [cytosol] + Phosphate [cytosol] + Taurine [cytosol]
   Genes: NP_832658.1 and NP_832659.1 and NP_832660.1

86. Thymidine transport in via proton symport (THMDt2)
   H+ [extracellular space] + Thymidine [extracellular space] → H+ [cytosol] + Thymidine [cytosol]
   Genes: NP_831594.1 or NP_832720.1 or NP_834720.1 or NP_834898.1

87. Trehalose transport via PEP:Pyr PTS (TREpts), EC 2.7.1.69
   Phosphoenolpyruvate [cytosol] + Trehalose [extracellular space] → Pyruvate [cytosol] + Alpha,alpha'-Trehalose 6-phosphate [cytosol]
   Genes: NP_830447.1 and NP_833766.1 and NP_833767.1

88. Uracil transport in via proton symport (URAt2)
   H+ [extracellular space] + Uracil [extracellular space] → H+ [cytosol] + Uracil [cytosol]
   Genes: NP_833610.1

89. Urate permease (URATEt_1)
   H+ [extracellular space] + Urate [extracellular space] ⇌ H+ [cytosol] + Urate [cytosol]
   Genes: NP_831348.1

90. L valine reversible transport via proton symport (VALt2r)
   H+ [extracellular space] + L-Valine [extracellular space] ⇌ H+ [cytosol] + L-Valine [cytosol]
   Genes: NP_831609.1 or NP_834257.1

91. Xanthine transport in via proton symport (XANt2)
   H+ [extracellular space] + Xanthine [extracellular space] → H+ [cytosol] + Xanthine [cytosol]
   Genes: NP_831348.1

92. Calcium efflux  via ABC system (CA2abc1), EC 3.6.3, 3.6.3.8
   ATP [cytosol] + Calcium [cytosol] + H2O [cytosol] → ADP [cytosol] + H+ [cytosol] + Phosphate [cytosol] + Calcium [extracellular space]
   Genes: NP_830287.1

93. Calcium transport inout via proton antiporter (CAt4)
   Calcium [cytosol] + H+ [extracellular space] ⇌ H+ [cytosol] + Calcium [extracellular space]
   Genes: NP_830301.1

94. Citrate transport in via Ca complex (CITt14)
   Calcium [extracellular space] + Citrate [extracellular space] + H+ [extracellular space] → Calcium [cytosol] + Citrate [cytosol] + H+ [cytosol]
   Genes: NP_830379.1

95. Cobalt transport via ABC system (COabc)
   ATP [cytosol] + H2O [cytosol] + Co2+ [extracellular space] → ADP [cytosol] + Co2+ [cytosol] + H+ [cytosol] + Phosphate [cytosol]
   Genes: (NP_832412.1 and NP_832413.1) or (NP_830039.1 and NP_830040.1 and NP_830041.1)

96. Cobalt (Co+2) transport via diffusion (extracellular to cytoplasm) (COBALTt5)
   Co2+ [cytosol] ⇌ Co2+ [extracellular space]

97. Nitrite transport in via proton symport, reversible (NO2t2r)
   H+ [extracellular space] + Nitrite [extracellular space] ⇌ H+ [cytosol] + Nitrite [cytosol]
   Genes: NP_831090.1

98. Nitrite transport out via proton antiport (NO2t3)
   Nitrite [cytosol] + H+ [extracellular space] → H+ [cytosol] + Nitrite [extracellular space]
   Genes: NP_831090.1 or NP_831894.1

99. D-ribose transport via ABC system (RIBabc), EC 3.6.3.17
   ATP [cytosol] + H2O [cytosol] + D-Ribose [extracellular space] → ADP [cytosol] + H+ [cytosol] + Phosphate [cytosol] + D-Ribose [cytosol]
   Genes: NP_830473.1 and NP_830475.1 and NP_830476.1 and NP_830477.1

100. D ribose transport out via ABC system (RIBabc1)
   ATP [cytosol] + H2O [cytosol] + D-Ribose [cytosol] → ADP [cytosol] + H+ [cytosol] + Phosphate [cytosol] + D-Ribose [extracellular space]
   Genes: NP_830473.1 and NP_830475.1 and NP_830476.1 and NP_830477.1

101. Zinc transport out via antiport (ZN2t4)
   Zinc [cytosol] + H+ [extracellular space] + Potassium [extracellular space] → H+ [cytosol] + Potassium [cytosol] + Zinc [extracellular space]
   Genes: NP_831476.1

102. Zinc transport via ABC system (ZNabc), EC 3.6.3.5
   ATP [cytosol] + H2O [cytosol] + Zinc [extracellular space] → ADP [cytosol] + H+ [cytosol] + Phosphate [cytosol] + Zinc [cytosol]
   Genes: NP_831789.1 or (NP_833991.1 and NP_833992.1)